Path2Models BMID000000142584: Glyoxylate and dicarboxylate metabolism
Organism: Raoultella ornithinolytica B6
28 reactions and 41 genes.
The model assigns no subsystems; reactions are grouped by the KEGG pathway of their KEGG reaction, so a group may be only a fragment of its pathway. Arrows are two-way because the pipeline did not curate directions.

- H2O + cis-aconitate(3-) ⇌ isocitrate(3-) in the intracellular. isocitrate hydro-lyase (cis-aconitate-forming) (EC 4.2.1.3), encoded by RORB6_08285 or RORB6_14570. KEGG R01900.
- isocitrate(3-) ⇌ succinate(2-) + glyoxylate in the intracellular. isocitrate glyoxylate-lyase (succinate-forming) (EC 4.1.3.1), encoded by RORB6_17480. KEGG R00479.
- H2O + acetyl-CoA(4-) + glyoxylate ⇌ H(+) + CoA + (S)-malate in the intracellular. acetyl-CoA:glyoxylate C-acetyltransferase (thioester-hydrolysing, carboxymethyl-forming) (EC 2.3.3.9, 4.1.3.2), encoded by RORB6_17485. KEGG R00472.
- H(+) + NADH(2-) + oxaloacetate ⇌ NAD(+) + (S)-malate in the intracellular. (S)-malate:NAD+ oxidoreductase (EC 1.1.1.299, 1.1.1.37, 1.1.1.38), encoded by RORB6_21200. KEGG R00342.
- H(+) + NADH(2-) + 3-hydroxypyruvate ⇌ D-glycerate + NAD(+) in the intracellular. D-Glycerate:NAD+ 2-oxidoreductase (EC 1.1.1.26, 1.1.1.29, 1.1.1.79, 1.1.1.81), encoded by RORB6_09375 or RORB6_15010 or RORB6_24365. KEGG R01388.
- H(+) + 3-phospho-D-glycerate + ADP ⇌ D-glycerate + ATP in the intracellular. ATP:(R)-glycerate 3-phosphotransferase (EC 2.7.1.31), encoded by RORB6_21695 or RORB6_23645. KEGG R01514.
- H(+) + 3-hydroxypyruvate + NADPH ⇌ D-glycerate + NADP(+) in the intracellular. D-Glycerate:NADP+ 2-oxidoreductase (EC 1.1.1.79, 1.1.1.81, 1.1.1.92), encoded by RORB6_09375 or RORB6_15010 or RORB6_24365. KEGG R01392.
- H(+) + NADPH + glyoxylate ⇌ glycolate + NADP(+) in the intracellular. glycolate:NADP+ oxidoreductase (EC 1.1.1.26, 1.1.1.79), encoded by RORB6_09375 or RORB6_24365. KEGG R00465.
- H2O + glycolaldehyde + NAD(+) ⇌ 2 H(+) + NADH(2-) + glycolate in the intracellular. glycolaldehyde:NAD+ oxidoreductase (EC 1.2.1.21), encoded by RORB6_07395. KEGG R01333.
- H2O + 2-phosphonatoglycolate(3-) ⇌ glycolate + phosphate in the intracellular. 2-Phosphoglycolate phosphohydrolase (EC 3.1.3.18), encoded by RORB6_20650. KEGG R01334.
- hydrogen peroxide + glyoxylate ⇌ glycolate + dioxygen in the intracellular. Glycolate:oxygen 2-oxidoreductase (EC 1.1.3.-, 1.1.3.15), encoded by RORB6_09375 or RORB6_24365. KEGG R00475.
- H(+) + NADH(2-) + glyoxylate ⇌ glycolate + NAD(+) in the intracellular. Glycolate:NAD+ oxidoreductase (EC 1.1.1.26, 1.1.1.29, 1.1.1.79), encoded by RORB6_09375 or RORB6_24365. KEGG R00717.
- AH2 + glyoxylate ⇌ glycolate + an oxidized electron acceptor in the intracellular. glycolate:acceptor 2-oxidoreductase (EC 1.1.99.14), encoded by RORB6_09375 or RORB6_24365. KEGG R00476.
- formate + NAD(+) ⇌ NADH(2-) + CO(2) in the intracellular. Formate:NAD+ oxidoreductase (EC 1.2.1.2), encoded by RORB6_04415 or RORB6_06730 or RORB6_06735 or RORB6_06740 or RORB6_17085 or RORB6_17090 or RORB6_18375 or RORB6_18380 or RORB6_18385 or RORB6_18390. KEGG R00519.
- glycine + (6S)-5,6,7,8-tetrahydrofolate + NAD(+) ⇌ NADH(2-) + CO(2) + NH4(+) + (6R)-5,10-methylenetetrahydrofolate in the intracellular. glycine synthase (EC 1.4.4.2, 1.8.1.4, 2.1.2.10), encoded by RORB6_22815 or RORB6_22810. KEGG R01221.
- (6R)-5,10-methylenetetrahydrofolate + H2O + glycine ⇌ L-serine + (6S)-5,6,7,8-tetrahydrofolate in the intracellular. 5,10-Methylenetetrahydrofolate:glycine hydroxymethyltransferase (EC 2.1.2.1), encoded by RORB6_00180 or RORB6_22810. KEGG R00945.
- L-serine + glyoxylate ⇌ glycine + 3-hydroxypyruvate in the intracellular. L-Serine:glyoxylate aminotransferase (EC 2.6.1.45), encoded by RORB6_00180. KEGG R00588.
- H2O + 10-formyltetrahydrofolate(2-) ⇌ H(+) + formate + (6S)-5,6,7,8-tetrahydrofolate in the intracellular. 10-Formyltetrahydrofolate amidohydrolase (EC 3.5.1.10), encoded by RORB6_03920. KEGG R00944.
- H(+) + NADH(2-) + glycolaldehyde ⇌ ethylene glycol + NAD(+) in the intracellular. 1,2-Ethanediol:NAD+ oxidoreductase (EC 1.1.1.77), encoded by RORB6_23530. KEGG R01781.
- H(+) + NADH(2-) + 2-hydroxy-3-oxosuccinate(2-) ⇌ (2R,3S)-tartrate + NAD(+) in the intracellular. meso-tartrate:NAD+ oxidoreductase (EC 1.1.1.93, 1.3.1.7), encoded by RORB6_09585. KEGG R02544, R02545.
- H(+) + NADH(2-) + 2-hydroxy-3-oxosuccinate(2-) ⇌ NAD(+) + L-tartrate in the intracellular. R06180 (EC 1.1.1.93), encoded by RORB6_09585. KEGG R06180.
- H(+) + L-glutamine zwitterion + ADP + phosphate ⇌ NH4(+) + ATP + L-glutamate in the intracellular. L-Glutamate:ammonia ligase (ADP-forming) (EC 6.3.1.2), encoded by RORB6_18445 or RORB6_06040. KEGG R00253.
- 2 H2O + dioxygen ⇌ 2 hydrogen peroxide in the intracellular. hydrogen-peroxide:hydrogen-peroxide oxidoreductase (EC 1.11.1.21, 1.11.1.6), encoded by RORB6_08485. KEGG R00009.
- 2 H(+) + 3-phospho-D-glycerate + 2-phosphonatoglycolate(3-) ⇌ D-ribulose 1,5-bisphosphate(4-) + dioxygen in the intracellular. D-Ribulose 1,5-bisphosphate oxygenase (EC 4.1.1.-, 4.1.1.39), encoded by RORB6_17750 or RORB6_22210. KEGG R03140.
- pyruvate + glyoxylate ⇌ 4-hydroxy-2-oxoglutarate(2-) in the intracellular. 4-hydroxy-2-oxoglutarate glyoxylate-lyase (pyruvate-forming) (EC 4.1.1.3, 4.1.2.14, 4.1.3.16), encoded by RORB6_02940. KEGG R00470.
- H2O + cis-aconitate(3-) ⇌ citrate in the intracellular. citrate hydro-lyase (cis-aconitate-forming) (EC 4.2.1.3, 4.2.1.4), encoded by RORB6_08285 or RORB6_14570. KEGG R01325.
- H2O + acetyl-CoA(4-) + oxaloacetate ⇌ H(+) + CoA + citrate in the intracellular. acetyl-CoA:oxaloacetate C-acetyltransferase (thioester-hydrolysing) (EC 2.3.3.1, 2.3.3.3, 4.1.3.7), encoded by RORB6_11465 or RORB6_12735 or RORB6_22470 or RORB6_22475 or RORB6_22480. KEGG R00351.
- CoA + acetoacetyl-CoA(4-) ⇌ 2 acetyl-CoA(4-) in the intracellular. Acetyl-CoA:acetyl-CoA C-acetyltransferase (EC 2.3.1.16, 2.3.1.9), encoded by RORB6_04625 or RORB6_23235. KEGG R00238.